Sulfadiazine-degrading microbial community (Dengtongchu/Community_gsmm): Purine metabolism
Organism: an organism or community that the file does not name
142 reactions and 126 genes.
The model file names no subsystems; reactions are grouped by the subsystem or pathway that their identifiers have in BiGG, VMH, KEGG or MetaCyc, so a group may be only a fragment of its pathway.

reaction | equation | compartment | EC | gene rule | PMID
Adenylate kinase | AMP + ATP <-> 2 ADP | cytosol | 2.7.4.3 | G_XPP27871_1 [XPP27871_1_Leucobacter_sp__isolate_H4] | -
Adenylate cyclase | ATP -> CAMP + Diphosphate | cytosol | 4.6.1.1 | G_XPP25411_1 [XPP25411_1_Leucobacter_sp__isolate_H4] or G_XPP26970_1 [XPP26970_1_Leucobacter_sp__isolate_H4] | -
3',5'-cyclic-nucleotide phosphodiesterase | CAMP + H2O -> AMP + H+ | cytosol | 3.1.4.17, 3.1.4.53 | G_XPP25554_1 [XPP25554_1_Leucobacter_sp__isolate_H4] | -
Ap4A hydrolase | P1,P4-Bis(5'-adenosyl) tetraphosphate + H2O -> 2 ADP + 2 H+ | cytosol | 3.6.1.41 | - | -
Carbamate kinase | ATP + CO2 + Ammonium <-> ADP + Carbamoyl phosphate + 2 H+ | cytosol | 2.7.2.2 | - | -
Deoxyadenylate kinase | ATP + DAMP <-> ADP + DADP | cytosol | 2.7.4.11, 2.7.4.13, 2.7.4.3 | G_XPP27871_1 [XPP27871_1_Leucobacter_sp__isolate_H4] | -
Nucleoside-diphosphate kinase (ATP:dADP) | ATP + DADP <-> ADP + DATP | cytosol | 2.7.4.6 | G_XPP25878_1 [XPP25878_1_Leucobacter_sp__isolate_H4] | -
Glutamine phosphoribosyldiphosphate amidotransferase | L-Glutamine + H2O + 5-Phospho-alpha-D-ribose 1-diphosphate -> L-Glutamate + Diphosphate + 5-Phospho-beta-D-ribosylamine | cytosol | 2.4.2.14 | G_XPP27678_1 [XPP27678_1_Leucobacter_sp__isolate_H4] | -
Phosphoribosylamine---glycine ligase | ATP + Glycine + 5-Phospho-beta-D-ribosylamine <-> ADP + N1-(5-Phospho-D-ribosyl)glycinamide + H+ + Phosphate | cytosol | 6.3.4.13 | - | -
Phosphoribosylglycinamide formyltransferase | 10-Formyltetrahydrofolate + N1-(5-Phospho-D-ribosyl)glycinamide <-> N2-Formyl-N1-(5-phospho-D-ribosyl)glycinamide + H+ + 5,6,7,8-Tetrahydrofolate | cytosol | 2.1.2.2 | G_XPP26450_1 [XPP26450_1_Leucobacter_sp__isolate_H4] | -
Phosphoribosylaminoimidazolecarboxamide formyltransferase | 10-Formyltetrahydrofolate + 5-Amino-1-(5-Phospho-D-ribosyl)imidazole-4-carboxamide <-> 5-Formamido-1-(5-phospho-D-ribosyl)imidazole-4-carboxamide + 5,6,7,8-Tetrahydrofolate | cytosol | 2.1.2.3 | G_XPP26449_1 [XPP26449_1_Leucobacter_sp__isolate_H4] | -
IMP cyclohydrolase | H2O + IMP <-> 5-Formamido-1-(5-phospho-D-ribosyl)imidazole-4-carboxamide | cytosol | 2.1.2.3, 3.5.4.10 | G_XPP26449_1 [XPP26449_1_Leucobacter_sp__isolate_H4] | -
Phosphoribosylglycinamide synthase | ATP + Glycine + 5-Phospho-beta-D-ribosylamine <-> ADP + N1-(5-Phospho-D-ribosyl)glycinamide + H+ + Phosphate | cytosol | 6.3.4.13 | G_XPP27669_1 [XPP27669_1_Leucobacter_sp__isolate_H4] | -
GTP diphosphokinase | ATP + GTP -> AMP + Guanosine 3'-diphosphate 5'-triphosphate + H+ | cytosol | 2.7.6.5 | G_XPP26005_1 [XPP26005_1_Leucobacter_sp__isolate_H4] | -
ATP:GTP 3'-diphosphotransferase | ATP + GTP -> AMP + Guanosine 3'-diphosphate 5'-triphosphate + H+ | cytosol | 2.7.6.5 | G_XPP27890_1 [XPP27890_1_Leucobacter_sp__isolate_H4] | -
Guanylate cyclase | GTP -> 3',5'-Cyclic GMP + Diphosphate | cytosol | 4.6.1.1, 4.6.1.2 | G_XPP25395_1 [XPP25395_1_Leucobacter_sp__isolate_H4] or G_XPP25411_1 [XPP25411_1_Leucobacter_sp__isolate_H4] or G_XPP25554_1 [XPP25554_1_Leucobacter_sp__isolate_H4] or G_XPP26336_1 [XPP26336_1_Leucobacter_sp__isolate_H4] or G_XPP26460_1 [XPP26460_1_Leucobacter_sp__isolate_H4] | -
3',5'-cyclic-nucleotide phosphodiesterase | 3',5'-Cyclic GMP + H2O -> GMP + H+ | cytosol | 3.1.4.17, 3.1.4.35 | G_XPP25721_1 [XPP25721_1_Leucobacter_sp__isolate_H4] | -
Guanylate kinase (GMP:ATP) | ATP + GMP <-> ADP + GDP | cytosol | 2.7.4.8 | G_XPP25981_1 [XPP25981_1_Leucobacter_sp__isolate_H4] | -
5'-nucleotidase (GMP) | GMP + H2O -> Guanosine + Phosphate | cytosol | 3.1.3.5 | G_XPP26724_1 [XPP26724_1_Leucobacter_sp__isolate_H4] | -
Ribosylpyrimidine nucleosidase | Guanosine + H2O -> Guanine + D-Ribose | cytosol | 3.2.2.1, 3.2.2.8 | G_XPP27723_1 [XPP27723_1_Leucobacter_sp__isolate_H4] | -
Guanine deaminase | Guanine + H2O + H+ -> Ammonium + Xanthine | cytosol | 3.5.4.3 | G_XPP26363_1 [XPP26363_1_Leucobacter_sp__isolate_H4] | -
Xanthine phosphoribosyltransferase | 5-Phospho-alpha-D-ribose 1-diphosphate + Xanthine -> Diphosphate + Xanthosine 5'-phosphate | cytosol | 2.4.2.22, 2.4.2.8 | G_XPP26438_1 [XPP26438_1_Leucobacter_sp__isolate_H4] | -
GMP synthase | ATP + Ammonium + Xanthosine 5'-phosphate -> AMP + GMP + 2 H+ + Diphosphate | cytosol | 6.3.5.2 | G_XPP25961_1 [XPP25961_1_Leucobacter_sp__isolate_H4] | -
GMP synthase | ATP + L-Glutamine + H2O + Xanthosine 5'-phosphate -> AMP + L-Glutamate + GMP + 2 H+ + Diphosphate | cytosol | 6.3.5.2 | G_XPP25961_1 [XPP25961_1_Leucobacter_sp__isolate_H4] or G_XPP26466_1 [XPP26466_1_Leucobacter_sp__isolate_H4] | -
Guanine phosphoribosyltransferase | Guanine + 5-Phospho-alpha-D-ribose 1-diphosphate -> GMP + Diphosphate | cytosol | 2.4.2.22, 2.4.2.7, 2.4.2.8 | G_XPP26438_1 [XPP26438_1_Leucobacter_sp__isolate_H4] or G_XPP27554_1 [XPP27554_1_Leucobacter_sp__isolate_H4] | -
Nucleoside-diphosphate kinase (ATP:GDP) | ATP + GDP <-> ADP + GTP | cytosol | 2.7.4.6 | G_XPP25878_1 [XPP25878_1_Leucobacter_sp__isolate_H4] | -
Nucleoside-diphosphate kinase (ATP dIDP) | ATP + DIDP; 2'-deoxyinosine-5'-diphosphate(3-) <-> ADP + DITP(4-) | cytosol | 2.7.4.6 | G_XPP25878_1 [XPP25878_1_Leucobacter_sp__isolate_H4] | -
Nucleoside triphosphate pyrophosphorylase (ditp) | DITP(4-) + H2O -> DIMP C10H12N4O7P + H+ + Diphosphate | cytosol | 3.6.1.-, 3.6.1.66 | G_XPP27976_1 [XPP27976_1_Leucobacter_sp__isolate_H4] | -
5'-nucleotidase (AMP) | AMP + H2O -> Adenosine + Phosphate | cytosol | 3.1.3.5 | G_XPP26724_1 [XPP26724_1_Leucobacter_sp__isolate_H4] | -
Adenosine kinase | Adenosine + ATP -> ADP + AMP + H+ | cytosol | 2.7.1.20, 2.7.1.74 | G_XPP27871_1 [XPP27871_1_Leucobacter_sp__isolate_H4] | -
Adenosine hydrolase | Adenosine + H2O -> Adenine + D-Ribose | cytosol | 3.2.2.1, 3.2.2.7, 3.2.2.8 | G_XPP27723_1 [XPP27723_1_Leucobacter_sp__isolate_H4] | -
Adenine deaminase | Adenine + H2O + H+ -> Hypoxanthine + Ammonium | cytosol | 3.5.4.2 | G_XPP26180_1 [XPP26180_1_Leucobacter_sp__isolate_H4] | -
Hypoxanthine phosphoribosyltransferase (Hypoxanthine) | Hypoxanthine + 5-Phospho-alpha-D-ribose 1-diphosphate -> IMP + Diphosphate | cytosol | 2.4.2.8 | G_XPP26438_1 [XPP26438_1_Leucobacter_sp__isolate_H4] | -
Adenylosuccinate synthase | L-Aspartate + GTP + IMP -> N6-(1,2-Dicarboxyethyl)-AMP + GDP + 2 H+ + Phosphate | cytosol | 6.3.4.4 | G_XPP26833_1 [XPP26833_1_Leucobacter_sp__isolate_H4] | -
Adenylsuccinate lyase | N6-(1,2-Dicarboxyethyl)-AMP <-> AMP + Fumarate | cytosol | 4.3.2.2 | G_XPP27082_1 [XPP27082_1_Leucobacter_sp__isolate_H4] | -
Adenylosuccinate lyase | (S)-2-[5-Amino-1-(5-phospho-D-ribosyl)imidazole-4-carboxamido]succinate <-> 5-Amino-1-(5-Phospho-D-ribosyl)imidazole-4-carboxamide + Fumarate | cytosol | 4.3.2.2 | G_XPP27082_1 [XPP27082_1_Leucobacter_sp__isolate_H4] | -
IMP dehydrogenase | H2O + IMP + Nicotinamide adenine dinucleotide -> H+ + Nicotinamide adenine dinucleotide - reduced + Xanthosine 5'-phosphate | cytosol | 1.1.1.205 | G_XPP26443_1 [XPP26443_1_Leucobacter_sp__isolate_H4] or (G_XPP26254_1 [XPP26254_1_Leucobacter_sp__isolate_H4] and G_XPP26470_1 [XPP26470_1_Leucobacter_sp__isolate_H4]) | -
5'-nucleotidase (IMP) | H2O + IMP -> Inosine + Phosphate | cytosol | 3.1.3.5, 3.1.3.99 | - | -
Inosine hydrolase | H2O + Inosine -> Hypoxanthine + D-Ribose | cytosol | 3.2.2.1, 3.2.2.2, 3.2.2.8 | G_XPP27723_1 [XPP27723_1_Leucobacter_sp__isolate_H4] | -
Adenine phosphoribosyltransferase | Adenine + 5-Phospho-alpha-D-ribose 1-diphosphate -> AMP + Diphosphate | cytosol | 2.4.2.7, 2.4.2.8 | G_XPP27554_1 [XPP27554_1_Leucobacter_sp__isolate_H4] | -
Nucleoside-triphosphatase (ATP) | ATP + H2O -> ADP + H+ + Phosphate | cytosol | 3.6.1.15, 3.6.1.3, 3.6.1.5, 3.6.1.8, 3.6.3.1, 3.6.3.10, 3.6.3.11, 3.6.3.12, 3.6.3.14, 3.6.3.15, 3.6.3.16, 3.6.3.17, 3.6.3.18, 3.6.3.19, 3.6.3.2, 3.6.3.20, 3.6.3.21, 3.6.3.22, 3.6.3.23, 3.6.3.24, 3.6.3.25, 3.6.3.26, 3.6.3.27, 3.6.3.28, 3.6.3.29, 3.6.3.3, 3.6.3.30, 3.6.3.31, 3.6.3.32, 3.6.3.33, 3.6.3.34, 3.6.3.35, 3.6.3.36, 3.6.3.37, 3.6.3.38, 3.6.3.39, 3.6.3.4, 3.6.3.40, 3.6.3.41, 3.6.3.42, 3.6.3.43, 3.6.3.44, 3.6.3.46, 3.6.3.47, 3.6.3.48, 3.6.3.49, 3.6.3.5, 3.6.3.50, 3.6.3.51, 3.6.3.52, 3.6.3.53, 3.6.3.54, 3.6.3.6, 3.6.3.7, 3.6.3.8, 3.6.3.9, 3.6.4.1, 3.6.4.10, 3.6.4.11, 3.6.4.12, 3.6.4.13, 3.6.4.2, 3.6.4.3, 3.6.4.4, 3.6.4.5, 3.6.4.6, 3.6.4.7, 3.6.4.8, 3.6.4.9 | G_XPP26078_1 [XPP26078_1_Leucobacter_sp__isolate_H4] or G_XPP27247_1 [XPP27247_1_Leucobacter_sp__isolate_H4] | -
Nucleoside-triphosphatase (GTP) | GTP + H2O -> GDP + H+ + Phosphate | cytosol | 3.6.1.15, 3.6.1.5, 3.6.5.1, 3.6.5.2, 3.6.5.3, 3.6.5.4, 3.6.5.5, 3.6.5.6 | G_XPP26078_1 [XPP26078_1_Leucobacter_sp__isolate_H4] or G_XPP26301_1 [XPP26301_1_Leucobacter_sp__isolate_H4] or G_XPP27845_1 [XPP27845_1_Leucobacter_sp__isolate_H4] or (G_XPP26634_1 [XPP26634_1_Leucobacter_sp__isolate_H4] and G_XPP27846_1 [XPP27846_1_Leucobacter_sp__isolate_H4]) | -
Nucleoside triphosphate pyrophosphorylase (xtp) | H2O + XTP -> H+ + Diphosphate + Xanthosine 5'-phosphate | cytosol | 3.6.1.-, 3.6.1.66 | G_XPP27976_1 [XPP27976_1_Leucobacter_sp__isolate_H4] | -
Nucleoside triphosphate pyrophosphorylase (gtp) | GTP + H2O -> GMP + H+ + Diphosphate | cytosol | 3.6.1.-, 3.6.1.8, 3.6.1.9 | G_XPP26495_1 [XPP26495_1_Leucobacter_sp__isolate_H4] | -
Nucleoside triphosphate pyrophosphorylase (atp) | ATP + H2O -> AMP + H+ + Diphosphate | cytosol | 3.6.1.8, 3.6.1.9 | G_XPP26495_1 [XPP26495_1_Leucobacter_sp__isolate_H4] | -
PAPSSH | 2 H+ + Adenosine 3',5'-bisphosphate + Sulfate <-> H2O + 3'-Phosphoadenylyl sulfate | cytosol | 3.6.2.2 | - | -
Guanosine-3',5'-bis(diphosphate) 3'-diphosphatase | H2O + Guanosine 3',5'-bis(diphosphate) -> GDP + Diphosphate | cytosol | 3.1.7.2 | G_XPP26495_1 [XPP26495_1_Leucobacter_sp__isolate_H4] or G_XPP27890_1 [XPP27890_1_Leucobacter_sp__isolate_H4] | -
Phosphoribosylaminoimidazolesuccinocarboxamide synthase | 5-amino-1-(5-phospho-D-ribosyl)imidazole-4-carboxylate + L-Aspartate + ATP -> (S)-2-[5-Amino-1-(5-phospho-D-ribosyl)imidazole-4-carboxamido]succinate + ADP + H+ + Phosphate | cytosol | 6.3.2.6 | G_XPP27668_1 [XPP27668_1_Leucobacter_sp__isolate_H4] | -
Ribonucleoside-diphosphate reductase (ADP) | ADP + Reduced thioredoxin -> DADP + H2O + Oxidized thioredoxin | cytosol | 1.17.4.1 | G_XPP25622_1 [XPP25622_1_Leucobacter_sp__isolate_H4] or G_XPP27049_1 [XPP27049_1_Leucobacter_sp__isolate_H4] or G_XPP27491_1 [XPP27491_1_Leucobacter_sp__isolate_H4] or (G_XPP26758_1 [XPP26758_1_Leucobacter_sp__isolate_H4] and G_XPP27898_1 [XPP27898_1_Leucobacter_sp__isolate_H4]) | -
Ribonucleoside-diphosphate reductase (GDP) | GDP + Reduced thioredoxin -> DGDP + H2O + Oxidized thioredoxin | cytosol | 1.17.4.1 | G_XPP25622_1 [XPP25622_1_Leucobacter_sp__isolate_H4] or G_XPP27049_1 [XPP27049_1_Leucobacter_sp__isolate_H4] or G_XPP27491_1 [XPP27491_1_Leucobacter_sp__isolate_H4] or (G_XPP26758_1 [XPP26758_1_Leucobacter_sp__isolate_H4] and G_XPP27898_1 [XPP27898_1_Leucobacter_sp__isolate_H4]) | -
DGTP:pyruvate 2-O-phosphotransferase, cytosol | DGDP + H+ + Phosphoenolpyruvate -> DGTP + Pyruvate | cytosol | 2.7.1.40 | - | -
Nucleoside-diphosphate kinase (ATP:dGDP) | ATP + DGDP <-> ADP + DGTP | cytosol | 2.7.4.6 | G_XPP25878_1 [XPP25878_1_Leucobacter_sp__isolate_H4] | -
Nucleoside triphosphate pyrophosphorylase (dgtp) | DGTP + H2O -> DGMP + H+ + Diphosphate | cytosol | 3.6.1.-, 3.6.1.19, 3.6.1.9 | G_XPP26495_1 [XPP26495_1_Leucobacter_sp__isolate_H4] | -
Deoxyguanylate kinase (dGMP:ATP) | ATP + DGMP <-> ADP + DGDP | cytosol | 2.7.4.12, 2.7.4.13, 2.7.4.8 | G_XPP25981_1 [XPP25981_1_Leucobacter_sp__isolate_H4] | -
Nucleoside triphosphate tripolyhydrolase | DGTP + H2O -> Deoxyguanosine + Inorganic triphosphate | cytosol | 3.1.5.1 | G_XPP25895_1 [XPP25895_1_Leucobacter_sp__isolate_H4] | -
Deoxyguanosine kinase | ATP + Deoxyguanosine -> ADP + DGMP + H+ | cytosol | 2.7.1.113, 2.7.1.145, 2.7.1.74 | - | -
Ribonucleoside triphosphate reductase  ATP | ATP + Reduced thioredoxin -> DATP + H2O + Oxidized thioredoxin | cytosol | 1.17.4.2 | G_XPP26759_1 [XPP26759_1_Leucobacter_sp__isolate_H4] | -
Ribonucleoside triphosphate reductase  GTP | GTP + Reduced thioredoxin -> DGTP + H2O + Oxidized thioredoxin | cytosol | 1.17.4.2 | G_XPP26759_1 [XPP26759_1_Leucobacter_sp__isolate_H4] | -
Ureidoglycolate hydrolase | H2O + 2 H+ + (-)-Ureidoglycolate -> CO2 + Glyoxylate + 2 Ammonium | cytosol | 3.5.1.116, 3.5.3.19 | - | -
Urease | H2O + 2 H+ + Urea -> CO2 + 2 Ammonium | cytosol | 3.5.1.5 | G_XPP27645_1 [XPP27645_1_Leucobacter_sp__isolate_H4] | -
Xanthosine hydrolase | H2O + Xanthosine -> D-Ribose + Xanthine | cytosol | 3.2.2.1 | G_XPP27723_1 [XPP27723_1_Leucobacter_sp__isolate_H4] | -
Adenylate kinase | AMP + ATP <-> 2 ADP | cytosol | 2.7.4.3 | G_XPB94452_1 [XPB94452_1_Nocardioides_sp__T5] or G_XPB95277_1 [XPB95277_1_Nocardioides_sp__T5] | -
Adenylate cyclase | ATP -> CAMP + Diphosphate | cytosol | 4.6.1.1 | G_XPB93475_1 [XPB93475_1_Nocardioides_sp__T5] or G_XPB94565_1 [XPB94565_1_Nocardioides_sp__T5] or G_XPB94626_1 [XPB94626_1_Nocardioides_sp__T5] or G_XPB95318_1 [XPB95318_1_Nocardioides_sp__T5] or G_XPB95534_1 [XPB95534_1_Nocardioides_sp__T5] | -
3',5'-cyclic-nucleotide phosphodiesterase | CAMP + H2O -> AMP + H+ | cytosol | 3.1.4.17, 3.1.4.53 | G_XPB95074_1 [XPB95074_1_Nocardioides_sp__T5] | -
Ap4A hydrolase | P1,P4-Bis(5'-adenosyl) tetraphosphate + H2O -> 2 ADP + 2 H+ | cytosol | 3.6.1.41 | G_XPB92823_1 [XPB92823_1_Nocardioides_sp__T5] | -
Carbamate kinase | ATP + CO2 + Ammonium <-> ADP + Carbamoyl phosphate + 2 H+ | cytosol | 2.7.2.2 | G_XPB95670_1 [XPB95670_1_Nocardioides_sp__T5] | -
Glutamine phosphoribosyldiphosphate amidotransferase | L-Glutamine + H2O + 5-Phospho-alpha-D-ribose 1-diphosphate -> L-Glutamate + Diphosphate + 5-Phospho-beta-D-ribosylamine | cytosol | 2.4.2.14 | G_XPB94046_1 [XPB94046_1_Nocardioides_sp__T5] | -
Phosphoribosylamine---glycine ligase | ATP + Glycine + 5-Phospho-beta-D-ribosylamine <-> ADP + N1-(5-Phospho-D-ribosyl)glycinamide + H+ + Phosphate | cytosol | 6.3.4.13 | - | -
Phosphoribosylglycinamide formyltransferase | 10-Formyltetrahydrofolate + N1-(5-Phospho-D-ribosyl)glycinamide <-> N2-Formyl-N1-(5-phospho-D-ribosyl)glycinamide + H+ + 5,6,7,8-Tetrahydrofolate | cytosol | 2.1.2.2 | G_XPB95431_1 [XPB95431_1_Nocardioides_sp__T5] | -
Phosphoribosylaminoimidazolecarboxamide formyltransferase | 10-Formyltetrahydrofolate + 5-Amino-1-(5-Phospho-D-ribosyl)imidazole-4-carboxamide <-> 5-Formamido-1-(5-phospho-D-ribosyl)imidazole-4-carboxamide + 5,6,7,8-Tetrahydrofolate | cytosol | 2.1.2.3 | G_XPB95432_1 [XPB95432_1_Nocardioides_sp__T5] | -
IMP cyclohydrolase | H2O + IMP <-> 5-Formamido-1-(5-phospho-D-ribosyl)imidazole-4-carboxamide | cytosol | 2.1.2.3, 3.5.4.10 | G_XPB95432_1 [XPB95432_1_Nocardioides_sp__T5] | -
Phosphoribosylglycinamide synthase | ATP + Glycine + 5-Phospho-beta-D-ribosylamine <-> ADP + N1-(5-Phospho-D-ribosyl)glycinamide + H+ + Phosphate | cytosol | 6.3.4.13 | G_XPB94076_1 [XPB94076_1_Nocardioides_sp__T5] | -
GTP diphosphokinase | ATP + GTP -> AMP + Guanosine 3'-diphosphate 5'-triphosphate + H+ | cytosol | 2.7.6.5 | G_XPB92808_1 [XPB92808_1_Nocardioides_sp__T5] | -
Guanosine-5'-triphosphate,3'-diphosphate diphosphatase | Guanosine 3'-diphosphate 5'-triphosphate + H2O -> H+ + Phosphate + Guanosine 3',5'-bis(diphosphate) | cytosol | 3.6.1.11, 3.6.1.40 | G_XPB94994_1 [XPB94994_1_Nocardioides_sp__T5] | -
Guanosine-3',5'-bis(diphosphate) 3'-diphosphatase | H2O + Guanosine 3',5'-bis(diphosphate) -> GDP + Diphosphate | cytosol | 3.1.7.2 | G_XPB93595_1 [XPB93595_1_Nocardioides_sp__T5] | -
Guanylate cyclase | GTP -> 3',5'-Cyclic GMP + Diphosphate | cytosol | 4.6.1.1, 4.6.1.2 | G_XPB93475_1 [XPB93475_1_Nocardioides_sp__T5] or G_XPB94565_1 [XPB94565_1_Nocardioides_sp__T5] or G_XPB95147_1 [XPB95147_1_Nocardioides_sp__T5] or G_XPB95890_1 [XPB95890_1_Nocardioides_sp__T5] | -
3',5'-cyclic-nucleotide phosphodiesterase | 3',5'-Cyclic GMP + H2O -> GMP + H+ | cytosol | 3.1.4.17, 3.1.4.35 | G_XPB94714_1 [XPB94714_1_Nocardioides_sp__T5] or G_XPB95074_1 [XPB95074_1_Nocardioides_sp__T5] | -
Guanylate kinase (GMP:ATP) | ATP + GMP <-> ADP + GDP | cytosol | 2.7.4.8 | G_XPB92397_1 [XPB92397_1_Nocardioides_sp__T5] | -
5'-nucleotidase (GMP) | GMP + H2O -> Guanosine + Phosphate | cytosol | 3.1.3.5 | G_XPB93329_1 [XPB93329_1_Nocardioides_sp__T5] or G_XPB96756_1 [XPB96756_1_Nocardioides_sp__T5] | -
Purine-nucleoside phosphorylase (Guanosine) | Guanosine + Phosphate <-> Guanine + Alpha-D-Ribose 1-phosphate | cytosol | 2.4.2.1, 2.4.2.15 | G_XPB95500_1 [XPB95500_1_Nocardioides_sp__T5] or G_XPB95672_1 [XPB95672_1_Nocardioides_sp__T5] | -
Guanine deaminase | Guanine + H2O + H+ -> Ammonium + Xanthine | cytosol | 3.5.4.3 | G_XPB94874_1 [XPB94874_1_Nocardioides_sp__T5] or G_XPB95378_1 [XPB95378_1_Nocardioides_sp__T5] | -
Purine-nucleoside phosphorylase (Xanthosine) | Phosphate + Xanthosine <-> Alpha-D-Ribose 1-phosphate + Xanthine | cytosol | 2.4.2.-, 2.4.2.1 | G_XPB95500_1 [XPB95500_1_Nocardioides_sp__T5] or G_XPB95672_1 [XPB95672_1_Nocardioides_sp__T5] | -
Purine-nucleoside phosphorylase (Adenosine) | Adenosine + Phosphate <-> Adenine + Alpha-D-Ribose 1-phosphate | cytosol | 2.4.2.1 | G_XPB95500_1 [XPB95500_1_Nocardioides_sp__T5] or G_XPB95672_1 [XPB95672_1_Nocardioides_sp__T5] | -
Adenine deaminase | Adenine + H2O + H+ -> Hypoxanthine + Ammonium | cytosol | 3.5.4.2 | G_XPB93316_1 [XPB93316_1_Nocardioides_sp__T5] | -
Hypoxanthine dehydrogenase | H2O + Hypoxanthine + Nicotinamide adenine dinucleotide -> H+ + Nicotinamide adenine dinucleotide - reduced + Xanthine | cytosol | 1.17.1.4 | G_XPB93849_1 [XPB93849_1_Nocardioides_sp__T5] or G_XPB93862_1 [XPB93862_1_Nocardioides_sp__T5] or G_XPB95204_1 [XPB95204_1_Nocardioides_sp__T5] or G_XPB96391_1 [XPB96391_1_Nocardioides_sp__T5] or (G_XPB93850_1 [XPB93850_1_Nocardioides_sp__T5] and G_XPB93885_1 [XPB93885_1_Nocardioides_sp__T5]) or (G_XPB95375_1 [XPB95375_1_Nocardioides_sp__T5] and G_XPB95376_1 [XPB95376_1_Nocardioides_sp__T5]) | -
Xanthine dehydrogenase | H2O + Nicotinamide adenine dinucleotide + Xanthine -> H+ + Nicotinamide adenine dinucleotide - reduced + Urate | cytosol | 1.17.1.4 | G_XPB93849_1 [XPB93849_1_Nocardioides_sp__T5] or G_XPB93862_1 [XPB93862_1_Nocardioides_sp__T5] or G_XPB95204_1 [XPB95204_1_Nocardioides_sp__T5] or G_XPB95376_1 [XPB95376_1_Nocardioides_sp__T5] or (G_XPB93850_1 [XPB93850_1_Nocardioides_sp__T5] and G_XPB93885_1 [XPB93885_1_Nocardioides_sp__T5]) or (G_XPB95375_1 [XPB95375_1_Nocardioides_sp__T5] and G_XPB95376_1 [XPB95376_1_Nocardioides_sp__T5]) | -
Xanthine phosphoribosyltransferase | 5-Phospho-alpha-D-ribose 1-diphosphate + Xanthine -> Diphosphate + Xanthosine 5'-phosphate | cytosol | 2.4.2.22, 2.4.2.8 | G_XPB94953_1 [XPB94953_1_Nocardioides_sp__T5] or G_XPB96458_1 [XPB96458_1_Nocardioides_sp__T5] | -
GMP synthase | ATP + Ammonium + Xanthosine 5'-phosphate -> AMP + GMP + 2 H+ + Diphosphate | cytosol | 6.3.5.2 | G_XPB94304_1 [XPB94304_1_Nocardioides_sp__T5] or G_XPB96076_1 [XPB96076_1_Nocardioides_sp__T5] | -
GMP synthase | ATP + L-Glutamine + H2O + Xanthosine 5'-phosphate -> AMP + L-Glutamate + GMP + 2 H+ + Diphosphate | cytosol | 6.3.5.2 | G_XPB94304_1 [XPB94304_1_Nocardioides_sp__T5] or G_XPB95364_1 [XPB95364_1_Nocardioides_sp__T5] or G_XPB96076_1 [XPB96076_1_Nocardioides_sp__T5] | -
5'-nucleotidase (XMP) | H2O + Xanthosine 5'-phosphate -> Phosphate + Xanthosine | cytosol | 3.1.3.5 | G_XPB93329_1 [XPB93329_1_Nocardioides_sp__T5] | -
Hypoxanthine phosphoribosyltransferase (Hypoxanthine) | Hypoxanthine + 5-Phospho-alpha-D-ribose 1-diphosphate -> IMP + Diphosphate | cytosol | 2.4.2.8 | G_XPB94953_1 [XPB94953_1_Nocardioides_sp__T5] or G_XPB96458_1 [XPB96458_1_Nocardioides_sp__T5] | -
Adenylosuccinate synthase | L-Aspartate + GTP + IMP -> N6-(1,2-Dicarboxyethyl)-AMP + GDP + 2 H+ + Phosphate | cytosol | 6.3.4.4 | G_XPB94077_1 [XPB94077_1_Nocardioides_sp__T5] | -
Adenylsuccinate lyase | N6-(1,2-Dicarboxyethyl)-AMP <-> AMP + Fumarate | cytosol | 4.3.2.2 | G_XPB94074_1 [XPB94074_1_Nocardioides_sp__T5] | -
Adenylosuccinate lyase | (S)-2-[5-Amino-1-(5-phospho-D-ribosyl)imidazole-4-carboxamido]succinate <-> 5-Amino-1-(5-Phospho-D-ribosyl)imidazole-4-carboxamide + Fumarate | cytosol | 4.3.2.2 | G_XPB94074_1 [XPB94074_1_Nocardioides_sp__T5] | -
IMP dehydrogenase | H2O + IMP + Nicotinamide adenine dinucleotide -> H+ + Nicotinamide adenine dinucleotide - reduced + Xanthosine 5'-phosphate | cytosol | 1.1.1.205 | G_XPB94308_1 [XPB94308_1_Nocardioides_sp__T5] or G_XPB95359_1 [XPB95359_1_Nocardioides_sp__T5] or G_XPB95821_1 [XPB95821_1_Nocardioides_sp__T5] or (G_XPB92644_1 [XPB92644_1_Nocardioides_sp__T5] and G_XPB95354_1 [XPB95354_1_Nocardioides_sp__T5] and G_XPB95359_1 [XPB95359_1_Nocardioides_sp__T5]) | -
5'-nucleotidase (IMP) | H2O + IMP -> Inosine + Phosphate | cytosol | 3.1.3.5, 3.1.3.99 | G_XPB93329_1 [XPB93329_1_Nocardioides_sp__T5] | -
Purine-nucleoside phosphorylase (Inosine) | Inosine + Phosphate <-> Hypoxanthine + Alpha-D-Ribose 1-phosphate | cytosol | 2.4.2.1, 2.4.2.15 | G_XPB95500_1 [XPB95500_1_Nocardioides_sp__T5] or G_XPB95672_1 [XPB95672_1_Nocardioides_sp__T5] | -
Purine-nucleoside phosphorylase (Deoxyinosine) | Deoxyinosine + Phosphate <-> 2-Deoxy-D-ribose 1-phosphate + Hypoxanthine | cytosol | 2.4.2.1, 2.4.2.4 | G_XPB95500_1 [XPB95500_1_Nocardioides_sp__T5] or G_XPB95672_1 [XPB95672_1_Nocardioides_sp__T5] | -
Purine-nucleoside phosphorylase (Deoxyadenosine) | Deoxyadenosine + Phosphate <-> 2-Deoxy-D-ribose 1-phosphate + Adenine | cytosol | 2.4.2.1 | G_XPB95500_1 [XPB95500_1_Nocardioides_sp__T5] or G_XPB95672_1 [XPB95672_1_Nocardioides_sp__T5] | -
Purine-nucleoside phosphorylase (Deoxyguanosine) | Deoxyguanosine + Phosphate <-> 2-Deoxy-D-ribose 1-phosphate + Guanine | cytosol | 2.4.2.1, 2.4.2.4 | G_XPB95672_1 [XPB95672_1_Nocardioides_sp__T5] | -
Guanine phosphoribosyltransferase | Guanine + 5-Phospho-alpha-D-ribose 1-diphosphate -> GMP + Diphosphate | cytosol | 2.4.2.22, 2.4.2.7, 2.4.2.8 | G_XPB94953_1 [XPB94953_1_Nocardioides_sp__T5] or G_XPB96458_1 [XPB96458_1_Nocardioides_sp__T5] | -
Adenine phosphoribosyltransferase | Adenine + 5-Phospho-alpha-D-ribose 1-diphosphate -> AMP + Diphosphate | cytosol | 2.4.2.7, 2.4.2.8 | G_XPB92809_1 [XPB92809_1_Nocardioides_sp__T5] | -
Nucleoside-diphosphate kinase (ATP:GDP) | ATP + GDP <-> ADP + GTP | cytosol | 2.7.4.6 | G_XPB93269_1 [XPB93269_1_Nocardioides_sp__T5] | -
5'-nucleotidase (XMP) | H2O + Xanthosine 5'-phosphate -> Phosphate + Xanthosine | periplasm | 3.1.3.5 | G_XPB96426_1 [XPB96426_1_Nocardioides_sp__T5] | -
5'-nucleotidase (IMP) | H2O + IMP -> Inosine + Phosphate | periplasm | 3.1.3.5, 3.1.3.99 | G_XPB96426_1 [XPB96426_1_Nocardioides_sp__T5] | -
5'-nucleotidase (dAMP) | DAMP + H2O -> Deoxyadenosine + Phosphate | periplasm | 3.1.3.5, 3.1.3.89 | G_XPB96426_1 [XPB96426_1_Nocardioides_sp__T5] | -
5'-nucleotidase (AMP) | AMP + H2O -> Adenosine + Phosphate | cytosol | 3.1.3.5 | G_XPB93329_1 [XPB93329_1_Nocardioides_sp__T5] or G_XPB96756_1 [XPB96756_1_Nocardioides_sp__T5] | -
Adenosine deaminase | Adenosine + H2O + H+ -> Inosine + Ammonium | cytosol | 3.5.4.4 | G_XPB93316_1 [XPB93316_1_Nocardioides_sp__T5] or G_XPB95091_1 [XPB95091_1_Nocardioides_sp__T5] or G_XPB95480_1 [XPB95480_1_Nocardioides_sp__T5] | -
Adenosine kinase | Adenosine + ATP -> ADP + AMP + H+ | cytosol | 2.7.1.20, 2.7.1.74 | G_XPB93005_1 [XPB93005_1_Nocardioides_sp__T5] or G_XPB95277_1 [XPB95277_1_Nocardioides_sp__T5] | -
5'-nucleotidase (AMP) | AMP + H2O -> Adenosine + Phosphate | periplasm | 3.1.3.5 | G_XPB96426_1 [XPB96426_1_Nocardioides_sp__T5] | -
5'-nucleotidase (dGMP) | DGMP + H2O -> Deoxyguanosine + Phosphate | periplasm | 3.1.3.5, 3.1.3.89 | G_XPB96426_1 [XPB96426_1_Nocardioides_sp__T5] | -
5'-nucleotidase (GMP) | GMP + H2O -> Guanosine + Phosphate | periplasm | 3.1.3.5 | G_XPB96426_1 [XPB96426_1_Nocardioides_sp__T5] | -
Nucleoside-triphosphatase (ATP) | ATP + H2O -> ADP + H+ + Phosphate | cytosol | 3.6.1.15, 3.6.1.3, 3.6.1.5, 3.6.1.8, 3.6.3.1, 3.6.3.10, 3.6.3.11, 3.6.3.12, 3.6.3.14, 3.6.3.15, 3.6.3.16, 3.6.3.17, 3.6.3.18, 3.6.3.19, 3.6.3.2, 3.6.3.20, 3.6.3.21, 3.6.3.22, 3.6.3.23, 3.6.3.24, 3.6.3.25, 3.6.3.26, 3.6.3.27, 3.6.3.28, 3.6.3.29, 3.6.3.3, 3.6.3.30, 3.6.3.31, 3.6.3.32, 3.6.3.33, 3.6.3.34, 3.6.3.35, 3.6.3.36, 3.6.3.37, 3.6.3.38, 3.6.3.39, 3.6.3.4, 3.6.3.40, 3.6.3.41, 3.6.3.42, 3.6.3.43, 3.6.3.44, 3.6.3.46, 3.6.3.47, 3.6.3.48, 3.6.3.49, 3.6.3.5, 3.6.3.50, 3.6.3.51, 3.6.3.52, 3.6.3.53, 3.6.3.54, 3.6.3.6, 3.6.3.7, 3.6.3.8, 3.6.3.9, 3.6.4.1, 3.6.4.10, 3.6.4.11, 3.6.4.12, 3.6.4.13, 3.6.4.2, 3.6.4.3, 3.6.4.4, 3.6.4.5, 3.6.4.6, 3.6.4.7, 3.6.4.8, 3.6.4.9 | G_XPB94123_1 [XPB94123_1_Nocardioides_sp__T5] or G_XPB95824_1 [XPB95824_1_Nocardioides_sp__T5] | -
Nucleoside-triphosphatase (ITP) | H2O + ITP -> H+ + IDP + Phosphate | cytosol | 3.6.1.5 | G_XPB95824_1 [XPB95824_1_Nocardioides_sp__T5] | -
Nucleoside-triphosphatase (GTP) | GTP + H2O -> GDP + H+ + Phosphate | cytosol | 3.6.1.15, 3.6.1.5, 3.6.5.1, 3.6.5.2, 3.6.5.3, 3.6.5.4, 3.6.5.5, 3.6.5.6 | G_XPB93044_1 [XPB93044_1_Nocardioides_sp__T5] or G_XPB93489_1 [XPB93489_1_Nocardioides_sp__T5] or G_XPB93782_1 [XPB93782_1_Nocardioides_sp__T5] or G_XPB95824_1 [XPB95824_1_Nocardioides_sp__T5] or G_XPB95922_1 [XPB95922_1_Nocardioides_sp__T5] or G_XPB96632_1 [XPB96632_1_Nocardioides_sp__T5] or (G_XPB93946_1 [XPB93946_1_Nocardioides_sp__T5] and G_XPB95237_1 [XPB95237_1_Nocardioides_sp__T5] and G_XPB96169_1 [XPB96169_1_Nocardioides_sp__T5]) | -
Nucleoside triphosphate pyrophosphorylase (ditp) | DITP(4-) + H2O -> DIMP C10H12N4O7P + H+ + Diphosphate | cytosol | 3.6.1.-, 3.6.1.66 | G_XPB93595_1 [XPB93595_1_Nocardioides_sp__T5] or G_XPB96710_1 [XPB96710_1_Nocardioides_sp__T5] | -
Nucleoside triphosphate pyrophosphorylase (xtp) | H2O + XTP -> H+ + Diphosphate + Xanthosine 5'-phosphate | cytosol | 3.6.1.-, 3.6.1.66 | G_XPB96710_1 [XPB96710_1_Nocardioides_sp__T5] | -
Nucleoside triphosphate pyrophosphorylase (gtp) | GTP + H2O -> GMP + H+ + Diphosphate | cytosol | 3.6.1.-, 3.6.1.8, 3.6.1.9 | G_XPB93595_1 [XPB93595_1_Nocardioides_sp__T5] or G_XPB95136_1 [XPB95136_1_Nocardioides_sp__T5] | -
Nucleoside triphosphate pyrophosphorylase (atp) | ATP + H2O -> AMP + H+ + Diphosphate | cytosol | 3.6.1.8, 3.6.1.9 | G_XPB93595_1 [XPB93595_1_Nocardioides_sp__T5] | -
Nucleoside triphosphate pyrophosphorylase (itp) | H2O + ITP -> H+ + IMP + Diphosphate | cytosol | 3.6.1.-, 3.6.1.8, 3.6.1.9 | G_XPB93595_1 [XPB93595_1_Nocardioides_sp__T5] or G_XPB96710_1 [XPB96710_1_Nocardioides_sp__T5] | -
Phosphoribosylaminoimidazolesuccinocarboxamide synthase | 5-amino-1-(5-phospho-D-ribosyl)imidazole-4-carboxylate + L-Aspartate + ATP -> (S)-2-[5-Amino-1-(5-phospho-D-ribosyl)imidazole-4-carboxamido]succinate + ADP + H+ + Phosphate | cytosol | 6.3.2.6 | G_XPB94069_1 [XPB94069_1_Nocardioides_sp__T5] | -
Ribonucleoside-diphosphate reductase (ADP) | ADP + Reduced thioredoxin -> DADP + H2O + Oxidized thioredoxin | cytosol | 1.17.4.1 | G_XPB92734_1 [XPB92734_1_Nocardioides_sp__T5] or G_XPB93768_1 [XPB93768_1_Nocardioides_sp__T5] or G_XPB94511_1 [XPB94511_1_Nocardioides_sp__T5] or G_XPB95541_1 [XPB95541_1_Nocardioides_sp__T5] | -
Deoxyadenylate kinase | ATP + DAMP <-> ADP + DADP | cytosol | 2.7.4.11, 2.7.4.13, 2.7.4.3 | G_XPB94452_1 [XPB94452_1_Nocardioides_sp__T5] or G_XPB95277_1 [XPB95277_1_Nocardioides_sp__T5] | -
Nucleoside-diphosphate kinase (ATP:dADP) | ATP + DADP <-> ADP + DATP | cytosol | 2.7.4.6 | G_XPB93269_1 [XPB93269_1_Nocardioides_sp__T5] | -
Ribonucleoside-diphosphate reductase (GDP) | GDP + Reduced thioredoxin -> DGDP + H2O + Oxidized thioredoxin | cytosol | 1.17.4.1 | G_XPB92734_1 [XPB92734_1_Nocardioides_sp__T5] or G_XPB93768_1 [XPB93768_1_Nocardioides_sp__T5] or G_XPB94511_1 [XPB94511_1_Nocardioides_sp__T5] or G_XPB95541_1 [XPB95541_1_Nocardioides_sp__T5] | -
Deoxyguanylate kinase (dGMP:ATP) | ATP + DGMP <-> ADP + DGDP | cytosol | 2.7.4.12, 2.7.4.13, 2.7.4.8 | G_XPB92397_1 [XPB92397_1_Nocardioides_sp__T5] | -
Nucleoside-diphosphate kinase (ATP:dGDP) | ATP + DGDP <-> ADP + DGTP | cytosol | 2.7.4.6 | G_XPB93269_1 [XPB93269_1_Nocardioides_sp__T5] | -
Nucleoside triphosphate pyrophosphorylase (dgtp) | DGTP + H2O -> DGMP + H+ + Diphosphate | cytosol | 3.6.1.-, 3.6.1.19, 3.6.1.9 | G_XPB93595_1 [XPB93595_1_Nocardioides_sp__T5] or G_XPB95136_1 [XPB95136_1_Nocardioides_sp__T5] | -
5'-nucleotidase (dGMP) | DGMP + H2O -> Deoxyguanosine + Phosphate | cytosol | 3.1.3.5, 3.1.3.89 | G_XPB93329_1 [XPB93329_1_Nocardioides_sp__T5] | -
Nucleoside triphosphate tripolyhydrolase | DGTP + H2O -> Deoxyguanosine + Inorganic triphosphate | cytosol | 3.1.5.1 | G_XPB96016_1 [XPB96016_1_Nocardioides_sp__T5] | -
Ribonucleoside triphosphate reductase  ATP | ATP + Reduced thioredoxin -> DATP + H2O + Oxidized thioredoxin | cytosol | 1.17.4.2 | G_XPB95541_1 [XPB95541_1_Nocardioides_sp__T5] | -
Ribonucleoside triphosphate reductase  GTP | GTP + Reduced thioredoxin -> DGTP + H2O + Oxidized thioredoxin | cytosol | 1.17.4.2 | G_XPB95541_1 [XPB95541_1_Nocardioides_sp__T5] | -
Sulfate adenylyltransferase | ATP + H+ + Sulfate -> Adenosine 5'-phosphosulfate + Diphosphate | cytosol | 2.7.7.4 | G_XPB93982_1 [XPB93982_1_Nocardioides_sp__T5] or (G_XPB93996_1 [XPB93996_1_Nocardioides_sp__T5] and G_XPB96728_1 [XPB96728_1_Nocardioides_sp__T5]) | -
Adenylyl-sulfate kinase | Adenosine 5'-phosphosulfate + ATP -> ADP + H+ + 3'-Phosphoadenylyl sulfate | cytosol | 2.7.1.25 | G_XPB93982_1 [XPB93982_1_Nocardioides_sp__T5] or G_XPB96728_1 [XPB96728_1_Nocardioides_sp__T5] | -
Ureidoglycolate hydrolase | H2O + 2 H+ + (-)-Ureidoglycolate -> CO2 + Glyoxylate + 2 Ammonium | cytosol | 3.5.1.116, 3.5.3.19 | G_XPB93103_1 [XPB93103_1_Nocardioides_sp__T5] | -
Urease | H2O + 2 H+ + Urea -> CO2 + 2 Ammonium | cytosol | 3.5.1.5 | (G_XPB93973_1 [XPB93973_1_Nocardioides_sp__T5] and G_XPB93975_1 [XPB93975_1_Nocardioides_sp__T5]) or (G_XPB93974_1 [XPB93974_1_Nocardioides_sp__T5] and G_XPB93975_1 [XPB93975_1_Nocardioides_sp__T5]) or (G_XPB93973_1 [XPB93973_1_Nocardioides_sp__T5] and G_XPB93974_1 [XPB93974_1_Nocardioides_sp__T5] and G_XPB93976_1 [XPB93976_1_Nocardioides_sp__T5]) or (G_XPB93973_1 [XPB93973_1_Nocardioides_sp__T5] and G_XPB93974_1 [XPB93974_1_Nocardioides_sp__T5] and G_XPB93975_1 [XPB93975_1_Nocardioides_sp__T5] and G_XPB93976_1 [XPB93976_1_Nocardioides_sp__T5]) | -
Nucleoside diphosphate kinase  ATPIDP | ATP + IDP <-> ADP + ITP | cytosol | 2.7.4.6 | G_XPP25878_1 [XPP25878_1_Leucobacter_sp__isolate_H4] | -
Nucleoside-triphosphatase (ITP) | H2O + ITP -> H+ + IDP + Phosphate | cytosol | 3.6.1.5 | G_XPP26078_1 [XPP26078_1_Leucobacter_sp__isolate_H4] | -
Nucleoside triphosphate pyrophosphorylase (itp) | H2O + ITP -> H+ + IMP + Diphosphate | cytosol | 3.6.1.-, 3.6.1.8, 3.6.1.9 | G_XPP27976_1 [XPP27976_1_Leucobacter_sp__isolate_H4] | -
Deoxyadenosine deaminase | Deoxyadenosine + H2O + H+ -> Deoxyinosine + Ammonium | cytosol | 3.5.4.4 | G_XPB93316_1 [XPB93316_1_Nocardioides_sp__T5] or G_XPB95091_1 [XPB95091_1_Nocardioides_sp__T5] | -
Deoxyadenosine kinase | ATP + Deoxyadenosine -> ADP + DAMP + H+ | cytosol | 2.7.1.145, 2.7.1.74, 2.7.1.76 | - | -
5'-nucleotidase (dAMP) | DAMP + H2O -> Deoxyadenosine + Phosphate | cytosol | 3.1.3.5, 3.1.3.89 | G_XPB93329_1 [XPB93329_1_Nocardioides_sp__T5] | -

Genes: G_XPP26180_1, G_XPP27871_1, G_XPP25411_1, G_XPP26970_1, G_XPP27723_1, G_XPP27554_1, G_XPP27082_1, G_XPP26833_1, G_XPP26449_1, G_XPP25981_1, G_XPP26450_1, G_XPP27678_1, G_XPP25961_1, G_XPP26466_1, G_XPP26005_1, G_XPP27890_1, G_XPP25395_1, G_XPP25554_1, G_XPP26336_1, G_XPP26460_1, G_XPP26363_1, G_XPP26438_1, G_XPP26443_1, G_XPP26254_1, G_XPP26470_1, G_XPP25878_1, G_XPP26724_1, G_XPP26078_1, G_XPP27247_1, G_XPP26301_1, G_XPP27845_1, G_XPP26634_1, G_XPP27846_1, G_XPP26495_1, G_XPP27976_1, G_XPP25895_1, G_XPP25721_1, G_XPP27669_1, G_XPP27668_1, G_XPP25622_1, G_XPP27049_1, G_XPP27491_1, G_XPP26758_1, G_XPP27898_1, G_XPP26759_1, G_XPP27645_1, G_XPB93316_1, G_XPB95091_1, G_XPB95480_1, G_XPB94452_1, G_XPB95277_1, G_XPB93475_1, G_XPB94565_1, G_XPB94626_1, G_XPB95318_1, G_XPB95534_1, G_XPB93005_1, G_XPB92809_1, G_XPB93982_1, G_XPB96728_1, G_XPB94074_1, G_XPB94077_1, G_XPB95432_1, G_XPB92823_1, G_XPB95670_1, G_XPB92397_1, G_XPB95431_1, G_XPB94046_1, G_XPB94304_1, G_XPB96076_1, G_XPB95364_1, G_XPB94994_1, G_XPB92808_1, G_XPB95147_1, G_XPB95890_1, G_XPB94874_1, G_XPB95378_1, G_XPB94953_1, G_XPB96458_1, G_XPB93849_1, G_XPB93862_1, G_XPB95204_1, G_XPB96391_1, G_XPB93850_1, G_XPB93885_1, G_XPB95375_1, G_XPB95376_1, G_XPB94308_1, G_XPB95359_1, G_XPB95821_1, G_XPB92644_1, G_XPB95354_1, G_XPB93269_1, G_XPB93329_1, G_XPB96426_1, G_XPB96756_1, G_XPB94123_1, G_XPB95824_1, G_XPB93044_1, G_XPB93489_1, G_XPB93782_1, G_XPB95922_1, G_XPB96632_1, G_XPB93946_1, G_XPB95237_1, G_XPB96169_1, G_XPB93595_1, G_XPB95136_1, G_XPB96710_1, G_XPB96016_1, G_XPB95074_1, G_XPB94714_1, G_XPB94076_1, G_XPB94069_1, G_XPB95500_1, G_XPB95672_1, G_XPB92734_1, G_XPB93768_1, G_XPB94511_1, G_XPB95541_1, G_XPB93996_1, G_XPB93103_1, G_XPB93973_1, G_XPB93975_1, G_XPB93974_1, G_XPB93976_1